Path2Models BMID000000142641: Cysteine and methionine metabolism
Organism: Bifidobacterium longum subsp. infantis (strain ATCC 15697 / DSM 20088 / JCM 1222 / NCTC 11817 / S12)
29 reactions and 25 genes.
The model assigns no subsystems; reactions are grouped by the KEGG pathway of their KEGG reaction, so a group may be only a fragment of its pathway. Arrows are two-way because the pipeline did not curate directions.

- H2O + L-cystathionine dizwitterion <=> homocysteine zwitterion + L-serine in the intracellular. L-serine hydro-lyase (adding homocysteine; L-cystathionine-forming) (EC 4.2.1.22), encoded by BLIJ_2079.
- H2O + L-cystathionine dizwitterion <=> homocysteine zwitterion + NH4(+) + pyruvate in the intracellular. L-cystathionine L-homocysteine-lyase (deaminating; pyruvate-forming) (EC 4.4.1.8), encoded by BLIJ_0657 or BLIJ_0761 or BLIJ_2395.
- homocysteine zwitterion + 5-methyltetrahydropteroyltri-L-glutamate(4-) <=> tetrahydropteroyltri-L-glutamate(4-) + L-methionine zwitterion in the intracellular. 5-Methyltetrahydropteroyltri-L-glutamate:L-homocysteine S-methyltransferase (EC 2.1.1.14), encoded by BLIJ_1501.
- 4-methylthio-2-oxobutanoate + L-glutamate <=> 2-oxoglutarate + L-methionine zwitterion in the intracellular. R07396 (EC 2.6.1.2, 2.6.1.42, 2.6.1.5, 2.6.1.57, 2.6.1.6, 2.6.1.73), encoded by BLIJ_2009.
- 2-oxoglutarate + L-cysteate(1-) <=> 3-sulfonatopyruvate(2-) + L-glutamate in the intracellular. L-cysteate:2-oxoglutarate aminotransferase (EC 2.6.1.1), encoded by BLIJ_0495 or BLIJ_1484.
- 2-oxoglutarate + 3-sulfino-L-alanine <=> 3-sulfinyl-pyruvate + L-glutamate in the intracellular. 3-sulfino-L-alanine:2-oxoglutarate aminotransferase (EC 2.6.1.-, 2.6.1.1), encoded by BLIJ_0495 or BLIJ_1484.
- 2-oxoglutarate + L-cysteine zwitterion <=> 3-mercaptopyruvate + L-glutamate in the intracellular. L-Cysteine:2-oxoglutarate aminotransferase (EC 2.6.1.1, 2.6.1.3), encoded by BLIJ_0495 or BLIJ_1484.
- 2-oxoglutarate + L-cysteine zwitterion <=> 3-mercaptopyruvate + glutamate(1-) in the intracellular. L-cysteine:2-oxoglutarate aminotransferase (EC 2.6.1.1), encoded by BLIJ_0495 or BLIJ_1484.
- H(+) + NADH(2-) + 3-mercaptopyruvate <=> NAD(+) + 3-Mercaptolactate in the intracellular. 3-Mercaptolactate:NAD+ oxidoreductase (EC 1.1.1.27), encoded by BLIJ_0857 or BLIJ_1114.
- H(+) + NADH(2-) + L-aspartate 4-semialdehyde <=> L-homoserine zwitterion + NAD(+) in the intracellular. L-Homoserine:NAD+ oxidoreductase (EC 1.1.1.3), encoded by BLIJ_2391.
- H(+) + L-aspartate 4-semialdehyde + NADPH <=> L-homoserine zwitterion + NADP(+) in the intracellular. L-homoserine:NADP+ oxidoreductase (EC 1.1.1.3), encoded by BLIJ_2391.
- CoA + O-succinyl-L-homoserinate(1-) <=> L-homoserine zwitterion + succinyl-CoA(5-) in the intracellular. Succinyl-CoA:L-homoserine O-succinyltransferase (EC 2.3.1.46), encoded by BLIJ_0307.
- H(+) + 4-phosphonato-L-aspartic acid(2-) + NADPH <=> L-aspartate 4-semialdehyde + NADP(+) + phosphate in the intracellular. L-Aspartate-4-semialdehyde:NADP+ oxidoreductase (phosphorylating) (EC 1.2.1.11), encoded by BLIJ_0170.
- H2O + ATP + L-methionine zwitterion <=> diphosphate(3-) + S-adenosyl-L-methionine + phosphate in the intracellular. ATP:L-methionine S-adenosyltransferase (EC 2.5.1.6), encoded by BLIJ_2213.
- H(+) + a DNA 5-methylcytosine + S-adenosyl-L-homocysteine <=> DNA-Cytosines + S-adenosyl-L-methionine in the intracellular. S-Adenosyl-L-methionine:DNA (cytosine-5-)-methyltransferase (EC 2.1.1.37), encoded by BLIJ_0091 or BLIJ_1171 or BLIJ_1579.
- H(+) + S-adenosyl-L-homocysteine + L-methionine zwitterion <=> homocysteine zwitterion + S-adenosyl-L-methionine in the intracellular. S-Adenosyl-L-methionine:L-homocysteine S-methyltransferase (EC 2.1.1.-, 2.1.1.10), encoded by BLIJ_1501.
- S-adenosyl-L-homocysteine + H2O <=> homocysteine zwitterion + adenosine in the intracellular. S-Adenosyl-L-homocysteine hydrolase (EC 3.3.1.1), encoded by BLIJ_2024.
- homocysteine zwitterion + (S)-4,5-dihydroxypentane-2,3-dione <=> S-(5-deoxy-D-ribos-5-yl)-L-homocysteine zwitterion in the intracellular. S-(5-deoxy-D-ribos-5-yl)-L-homocysteine homocysteine-lyase [(4S)-4,5-dihydroxypentan-2,3-dione-forming] (EC 4.4.1.21), encoded by BLIJ_2075.
- adenine + S-(5-deoxy-D-ribos-5-yl)-L-homocysteine zwitterion <=> S-adenosyl-L-homocysteine + H2O in the intracellular. S-Adenosyl-L-homocysteine homocysteinylribohydrolase (EC 3.2.2.9), encoded by BLIJ_0366.
- O-acetyl-L-homoserine zwitterion + hydrogen sulfide <=> homocysteine zwitterion + acetate in the intracellular. O-acetyl-L-homoserine:hydrogen sulfide S-(3-amino-3-carboxypropyl)transferase (EC 2.5.1.49, 4.2.99.10, 4.2.99.8), encoded by BLIJ_0771 or BLIJ_1756.
- H(+) + thioredoxin + trioxidosulfanidosulfate(1-) + O-acetyl-L-homoserine zwitterion <=> homocysteine zwitterion + thioredoxin disulfide + acetate + HSO(3)(-) in the intracellular. O-acetyl-L-homoserine acetate-lyase (L-homocysteine forming) (EC 2.5.1.49), encoded by BLIJ_0771 or BLIJ_1756.
- L-methionine zwitterion + (6S)-5,6,7,8-tetrahydrofolate <=> homocysteine zwitterion + 5-methyltetrahydrofolate(2-) in the intracellular. 5-Methyltetrahydrofolate:L-homocysteine S-methyltransferase (EC 2.1.1.13, 2.1.1.14), encoded by BLIJ_1501.
- homocysteine zwitterion + betaine <=> N,N-dimethylglycine zwitterion + L-methionine zwitterion in the intracellular. Trimethylaminoacetate:L-homosysteine S-methyltransferase (EC 2.1.1.5), encoded by BLIJ_1501.
- H2O + dioxygen + L-methionine zwitterion <=> NH4(+) + hydrogen peroxide + 4-methylthio-2-oxobutanoate in the intracellular. L-Methionine:oxygen oxidoreductase (deaminating) (EC 1.4.3.2), encoded by BLIJ_2009.
- H2O + L-cystine zwitterion <=> NH4(+) + pyruvate + 3-disulfanyl-L-alanine zwitterion in the intracellular. L-Cystine L-Cysteine-lyase (deaminating) (EC 4.4.1.1, 4.4.1.8), encoded by BLIJ_0657 or BLIJ_0761 or BLIJ_2395.
- H2O + L-cysteine zwitterion <=> H(+) + NH4(+) + pyruvate + hydrogen sulfide in the intracellular. L-Cysteine hydrogen-sulfide-lyase (deaminating; pyruvate-forming) (EC 4.1.99.1, 4.4.1.1, 4.4.1.8), encoded by BLIJ_0657 or BLIJ_0761 or BLIJ_2395.
- 2-aminoacrylic acid + H2O <=> L-serine in the intracellular. L-Serine hydro-lyase (EC 4.3.1.17), encoded by BLIJ_1836.
- ATP + L-aspartate(1-) <=> 4-phosphonato-L-aspartic acid(2-) + ADP in the intracellular. ATP:L-aspartate 4-phosphotransferase (EC 2.7.2.4), encoded by BLIJ_0168 or BLIJ_0169.
- adenine + 5-S-methyl-5-thio-alpha-D-ribofuranose <=> 5'-S-methyl-5'-thioadenosine + H2O in the intracellular. Methylthioadenosine methylthioribohydrolase (EC 3.2.2.16, 3.2.2.9), encoded by BLIJ_0366.